One subsystem of AGORA2 Helicobacter pylori HLJHP253, a genome-scale metabolic model of Helicobacter pylori HLJHP253, version 2.01: 3 reactions and 3 genes.
Reactions are grouped by the subsystem they have in other AGORA2 strains.

1. 6, 7-Dihydropteridine Reductase, EC 1.5.1.34
   6,7-dihydrobiopterin + proton + Nicotinamide adenine dinucleotide - reduced => Nicotinamide adenine dinucleotide + 5,6,7,8-tetrahydrobiopterin  (cytoplasm)
   Genes: B444_RS0102150 or B444_RS0100915
   MetaNetX MNXR97436

2. GTP Cyclohydrolase I, EC 3.5.4.16
   GTP + Water => 7,8-dihydroneopterin 3-triphosphate(4-) + Formate + proton  (cytoplasm)
   Genes: 1214223.3.53_1.peg
   Rhea 17476; KEGG R00424; MetaNetX MNXR100453

3. NADPH:6, 7-Dihydropteridine Oxidoreductase Ec:1.5.1.34
   6,7-dihydrobiopterin + proton + Nicotinamide adenine dinucleotide phosphate - reduced => Nicotinamide adenine dinucleotide phosphate + 5,6,7,8-tetrahydrobiopterin  (cytoplasm)
   Genes: B444_RS0100915 or B444_RS0102150
   MetaNetX MNXR105334

Genes: B444_RS0102150, B444_RS0100915, 1214223.3.53_1.peg

Subsystem: Tetrahydrobiopterin metabolism